Eco_iAF1260 (opencobra/cobratoolbox): Threonine and Lysine Metabolism
Organism: Escherichia coli str. K-12 substr. MG1655
18 reactions and 19 genes.

reaction | equation | compartment | EC | gene rule | PMID
ASPK: aspartate kinase | L_Aspartate + ATP <-> 4 Phospho L aspartate + ADP | cytosol | 2.7.2.4 | thrA [b0002] or metL [b3940] or lysC [b4024] | -
ASAD: aspartate semialdehyde dehydrogenase | L Aspartate 4 semialdehyde + NADP+ + Phosphate <-> 4 Phospho L aspartate + H + Nicotinamide adenine dinucleotide phosphate reduced | cytosol | 1.2.1.11 | asd [b3433] | -
ATHRDHr: L allo threonine dehydrogenase | L Allo threonine + NADP+ <-> L 2 Amino 3 oxobutanoate + H + Nicotinamide adenine dinucleotide phosphate reduced | cytosol | 1.1.1.381 | ydfG [b1539] | -
AOBUTDs: L 2 amino 3 oxobutanoate decarboxylation spontaneous | L 2 Amino 3 oxobutanoate + H -> Aminoacetone + CO2 | cytosol | 1.1.1.381 | none (spontaneous) | -
HSDy: homoserine dehydrogenase NADPH | L_Homoserine + NADP+ <-> L Aspartate 4 semialdehyde + H + Nicotinamide adenine dinucleotide phosphate reduced | cytosol | 1.1.1.3 | metL [b3940] or thrA [b0002] | -
DHDPS: dihydrodipicolinate synthase | L Aspartate 4 semialdehyde + Pyruvate -> 2 3 Dihydrodipicolinate + 2 H2O + H | cytosol | - | dapA [b2478] | -
DHDPRy: dihydrodipicolinate reductase NADPH | 2 3 Dihydrodipicolinate + H + Nicotinamide adenine dinucleotide phosphate reduced -> NADP+ + 2 3 4 5 Tetrahydrodipicolinate | cytosol | 1.3.1.26 | dapB [b0031] | -
THDPS: tetrahydrodipicolinate succinylase | H2O + Succinyl_CoA + 2 3 4 5 Tetrahydrodipicolinate -> Coenzyme_A + N Succinyl 2 L amino 6 oxoheptanedioate | cytosol | 2.3.1.117 | dapD [b0166] | -
SDPTA: succinyldiaminopimelate transaminase | 2_Oxoglutarate + N Succinyl LL 2 6 diaminoheptanedioate <-> L_Glutamate + N Succinyl 2 L amino 6 oxoheptanedioate | cytosol | 2.6.1.17 | argD [b3359] | -
HSK: homoserine kinase | ATP + L_Homoserine -> ADP + H + O Phospho L homoserine | cytosol | 2.7.1.39 | thrB [b0003] | -
THRS: threonine synthase | H2O + O Phospho L homoserine -> Phosphate + L_Threonine | cytosol | 4.2.3.1 | thrC [b0004] | -
THRAi: Threonine aldolase | L_Threonine -> Acetaldehyde + Glycine | cytosol | - | glyA [b2551] or ltaE [b0870] | -
PTHRpp: phospho L threonine phosphatase periplasmic | H2O + L Threonine O 3 phosphate -> Phosphate + L_Threonine | periplasm | 3.1.3 | aphA [b4055] | -
SDPDS: succinyl diaminopimelate desuccinylase | H2O + N Succinyl LL 2 6 diaminoheptanedioate -> LL 2 6 Diaminoheptanedioate + Succinate | cytosol | 3.5.1.18 | dapE [b2472] | -
DAPE: diaminopimelate epimerase | LL 2 6 Diaminoheptanedioate <-> meso 2 6 Diaminoheptanedioate | cytosol | 5.1.1.7 | dapF [b3809] | -
DAPDC: diaminopimelate decarboxylase | meso 2 6 Diaminoheptanedioate + H -> CO2 + L_Lysine | cytosol | 4.1.1.20 | lysA [b2838] | -
LYSDC: lysine decarboxylase | H + L_Lysine -> 1 5 Diaminopentane + CO2 | cytosol | 4.1.1.18 | ldcC [b0186] or cadA [b4131] | -
THRA2i: L allo Threonine Aldolase | L Allo threonine -> Acetaldehyde + Glycine | cytosol | - | glyA [b2551] or ltaE [b0870] | -